D-Arginine and D-ornithine metabolism in Bacillus amyloliquefaciens XH7
Subsystem of Path2Models BMID000000140388, a genome-scale metabolic model of Bacillus amyloliquefaciens XH7. It holds 3 reactions and 1 gene.
The model assigns no subsystems; reactions are grouped by the KEGG pathway of their KEGG reaction, so a group may be only a fragment of its pathway. Arrows are two-way because the pipeline did not curate directions.

reaction | equation | compartment | EC | gene rule | PMID
D-Arginine:2-oxoglutarate aminotransferase | D-argininium(1+) + a 2-oxocarboxylate ⇌ 5-guanidino-2-oxopentanoate + a D-amino acid | intracellular | 2.6.1.21 | BAXH7_00942 | -
D-Ornithine:2-oxoglutarate aminotransferase | D-ornithinium(1+) + a 2-oxocarboxylate ⇌ 5-amino-2-oxopentanoic acid zwitterion + a D-amino acid | intracellular | 2.6.1.21 | BAXH7_00942 | -
D-Ornithine:oxygen oxidoreductase (deaminating) | NH4(+) + 5-amino-2-oxopentanoic acid zwitterion + hydrogen peroxide ⇌ D-ornithinium(1+) + H2O + dioxygen | intracellular | 1.4.3.3 | BAXH7_00942 | -